modelKMX_HSA (edkerk/pcSecYeastSpecies): Transport (part 11 of 101)
Organism: an organism or community that the file does not name
21474 reactions and 269 genes.
The model file names no subsystems; reactions are grouped by the subsystem or pathway that their identifiers have in BiGG, VMH, KEGG or MetaCyc, so a group may be only a fragment of its pathway.

- KLMA_20833_M8_COP_coated [endoplasmic reticulum] → KLMA 20833 M8 COP coated [cytoplasm]. KLMA_20833_M8_COPII_common_ERGLA_Sec12p_Sar1p_Sec23p_Sec24p_Erv29p COPII formation, no gene assigned.
- H2O [cytoplasm] + GTP [cytoplasm] + KLMA 20833 M8 COP coated [cytoplasm] → H+ [cytoplasm] + phosphate [cytoplasm] + GDP [cytoplasm] + KLMA 20833 M8[Golgi] [Golgi]. KLMA_20833_M8_COPII_common_ERGLA_Ypt1p_Uso1p_bug1p_Bet3p_Bet5p_Trs20p_Trs23p_Trs31p_Trs33p COPII fusion, no gene assigned.
- 13 H2O[endoplasmic reticulum] + 13 ATP [endoplasmic reticulum] + KLMA_20833_M9 [endoplasmic reticulum] → 13 H+[endoplasmic reticulum] + 13 phosphate [endoplasmic reticulum] + 13 ADP [endoplasmic reticulum] + KLMA_20833_M9_misf [endoplasmic reticulum]. KLMA 20833 M9 ERAD misfold sec Kar2p complex, no gene assigned.
- 2 H2O[endoplasmic reticulum] + KLMA_20833_M9_misf_G1 [endoplasmic reticulum] → 2 D-mannose [endoplasmic reticulum] + KLMA_20833_M9_misf_G2 [endoplasmic reticulum]. KLMA_20833_M9_ER demanosylation_s_ERAD3A_sec_Mns1p_complex, no gene assigned.
- 2 H2O[endoplasmic reticulum] + KLMA_20833_M9_misf_G2 [endoplasmic reticulum] → 2 D-mannose [endoplasmic reticulum] + KLMA_20833_M9_misf_G3 [endoplasmic reticulum]. KLMA_20833_M9_ERNG_FL_NG_Htm1p_Pdi1P complex ER demanosylation, no gene assigned.
- 130 H2O[endoplasmic reticulum] + 130 ATP [endoplasmic reticulum] + KLMA_20833_M9_misf2 [endoplasmic reticulum] → 130 H+[endoplasmic reticulum] + 130 phosphate [endoplasmic reticulum] + 130 ADP [endoplasmic reticulum] + KLMA_20833_M9_misfolding_acc [endoplasmic reticulum]. KLMA 20833 M9 cycle accumulation sec acc kar2p complex, no gene assigned.
- 3 H2O[endoplasmic reticulum] + KLMA_30001_G3M9 [endoplasmic reticulum] → 3 D-glucose[endoplasmic reticulum] + KLMA_30001_G2M9 [endoplasmic reticulum]. KLMA_30001_ERNG_FLI_NG_Cwh41p_complex ER Glycan trimming I, no gene assigned.
- 3 H2O[endoplasmic reticulum] + KLMA_30001_G2M9 [endoplasmic reticulum] → 3 D-glucose[endoplasmic reticulum] + KLMA_30001_G1M9 [endoplasmic reticulum]. KLMA_30001_ERNG_FLII_NG_Rot2p_complex ER Glycan trimming II, no gene assigned.
- 3 H2O[endoplasmic reticulum] + KLMA_30001_G1M9 [endoplasmic reticulum] → 3 D-glucose[endoplasmic reticulum] + KLMA_30001_M9 [endoplasmic reticulum]. KLMA_30001_ERNG_FLIII_NG_Rot2p_complex ER Glycan trimming III, no gene assigned.
- 3 H2O[endoplasmic reticulum] + KLMA_30001_M9 [endoplasmic reticulum] → 3 D-mannose [endoplasmic reticulum] + KLMA_30001_M8 [endoplasmic reticulum]. KLMA_30001_ERNG_FLIV_NG_Mns1p_complex ER demanosylation I, no gene assigned.
- H2O[endoplasmic reticulum] + GTP [endoplasmic reticulum] + KLMA_30001_M8 [endoplasmic reticulum] → H+[endoplasmic reticulum] + GDP [endoplasmic reticulum] + phosphate [endoplasmic reticulum] + KLMA_30001_M8_COP_coated [endoplasmic reticulum]. KLMA_30001_M8_COPII_TransM_ERGL1B_sec_Sec12p_Sar1p_Sec23p_Sec24p_Bet1p_Bos1p_complex Pre budding complex forming for soluble proteins, no gene assigned.
- KLMA_30001_M8_COP_coated [endoplasmic reticulum] → KLMA 30001 M8 COP coated [cytoplasm]. KLMA_30001_M8_COPII_common_ERGLA_Sec12p_Sar1p_Sec23p_Sec24p_Erv29p COPII formation, no gene assigned.
- H2O [cytoplasm] + GTP [cytoplasm] + KLMA 30001 M8 COP coated [cytoplasm] → H+ [cytoplasm] + phosphate [cytoplasm] + GDP [cytoplasm] + KLMA 30001 M8[Golgi] [Golgi]. KLMA_30001_M8_COPII_common_ERGLA_Ypt1p_Uso1p_bug1p_Bet3p_Bet5p_Trs20p_Trs23p_Trs31p_Trs33p COPII fusion, no gene assigned.
- 14 H2O[endoplasmic reticulum] + 14 ATP [endoplasmic reticulum] + KLMA_30001_M9 [endoplasmic reticulum] → 14 H+[endoplasmic reticulum] + 14 phosphate [endoplasmic reticulum] + 14 ADP [endoplasmic reticulum] + KLMA_30001_M9_misf [endoplasmic reticulum]. KLMA 30001 M9 ERAD misfold sec Kar2p complex, no gene assigned.
- 3 H2O[endoplasmic reticulum] + KLMA_30001_M9_misf_G1 [endoplasmic reticulum] → 3 D-mannose [endoplasmic reticulum] + KLMA_30001_M9_misf_G2 [endoplasmic reticulum]. KLMA_30001_M9_ER demanosylation_s_ERAD3A_sec_Mns1p_complex, no gene assigned.
- 3 H2O[endoplasmic reticulum] + KLMA_30001_M9_misf_G2 [endoplasmic reticulum] → 3 D-mannose [endoplasmic reticulum] + KLMA_30001_M9_misf_G3 [endoplasmic reticulum]. KLMA_30001_M9_ERNG_FL_NG_Htm1p_Pdi1P complex ER demanosylation, no gene assigned.
- 6-O-2-O-alpha-D-mannosyl-(1-2)-{alpha-D-mannosyl-2-O-((2-aminoethyl)phosphoryl)-(1-2)-alpha-D-mannosyl-(1-6)-2-O-((2-aminoethyl)phosphoryl)-alpha-D-mannosyl-(1-4)-alpha-D-glucosaminyl}-O-inositol-P-ceramide C (C26) [endoplasmic reticulum] + KLMA_40471 [endoplasmic reticulum] → H2O[endoplasmic reticulum] + KLMA_40471_GPI_G6 [endoplasmic reticulum]. KLMA_40471_GPI_GPI transfer using sugar and lipid dispatched from misfolded GPI protein_GPIR_complex, no gene assigned.
- Glucose(3)Mannose(9)GlucoseNAc(2)-PP-dolichol [endoplasmic reticulum] + KLMA_40471_GPI_G6 [endoplasmic reticulum] → dolichyl phosphate[endoplasmic reticulum] + KLMA_40471_GPI_G6_G3M9 [endoplasmic reticulum]. KLMA_40471_GPI_G6_ERNG_NG_OSTC_complex ER N-glycosylation, no gene assigned.
- H2O[endoplasmic reticulum] + KLMA_40471_GPI_G6_G3M9 [endoplasmic reticulum] → D-glucose[endoplasmic reticulum] + KLMA_40471_GPI_G6_G2M9 [endoplasmic reticulum]. KLMA_40471_GPI_G6_ERNG_FLI_NG_Cwh41p_complex ER Glycan trimming I, no gene assigned.
- H2O[endoplasmic reticulum] + KLMA_40471_GPI_G6_G2M9 [endoplasmic reticulum] → D-glucose[endoplasmic reticulum] + KLMA_40471_GPI_G6_G1M9 [endoplasmic reticulum]. KLMA_40471_GPI_G6_ERNG_FLII_NG_Rot2p_complex ER Glycan trimming II, no gene assigned.
- H2O[endoplasmic reticulum] + KLMA_40471_GPI_G6_G1M9 [endoplasmic reticulum] → D-glucose[endoplasmic reticulum] + KLMA_40471_GPI_G6_M9 [endoplasmic reticulum]. KLMA_40471_GPI_G6_ERNG_FLIII_NG_Rot2p_complex ER Glycan trimming III, no gene assigned.
- H2O[endoplasmic reticulum] + KLMA_40471_GPI_G6_M9 [endoplasmic reticulum] → D-mannose [endoplasmic reticulum] + KLMA_40471_GPI_G6_M8 [endoplasmic reticulum]. KLMA_40471_GPI_G6_ERNG_FLIV_NG_Mns1p_complex ER demanosylation I, no gene assigned.
- H2O[endoplasmic reticulum] + GTP [endoplasmic reticulum] + KLMA_40471_GPI_G6_M8 [endoplasmic reticulum] → H+[endoplasmic reticulum] + GDP [endoplasmic reticulum] + phosphate [endoplasmic reticulum] + KLMA_40471_GPI_G6_M8_GPI_G1_COP [endoplasmic reticulum]. KLMA_40471_GPI_G6_M8_COPII_GPI_ERGL1C_sec_Sec12p_Sar1p_Sec23p_Sec24p_Emp24p_Erp1p_Erp2p_Erv25p_Bos1p_Bet1p_complex Pre budding complex forming for GPI-anchored proteins, no gene assigned.
- KLMA_40471_GPI_G6_M8_GPI_G1_COP [endoplasmic reticulum] → KLMA 40471 GPI G6 M8 GPI G2 COP [cytoplasm]. KLMA_40471_GPI_G6_M8_COPII_GPI_ERGLB_Sec13p_Sec31p_Sec16p_Sed4p_Sec5p_Sec17p COPII formation, no gene assigned.
- H2O [cytoplasm] + GTP [cytoplasm] + KLMA 40471 GPI G6 M8 GPI G2 COP [cytoplasm] → H+ [cytoplasm] + phosphate [cytoplasm] + GDP [cytoplasm] + KLMA 40471 GPI G6 M8[Golgi] [Golgi]. KLMA_40471_GPI_G6_M8_COPII_GPI_ERGLB_Ypt1p_Uso1p_bug1p_Bet3p_Bet5p_Trs20p_Trs23p_Trs31p_Trs33p COPII fusion, no gene assigned.
- 7 H2O[endoplasmic reticulum] + 7 ATP [endoplasmic reticulum] + KLMA_40471_GPI_G6_M9 [endoplasmic reticulum] → 7 H+[endoplasmic reticulum] + 7 phosphate [endoplasmic reticulum] + 7 ADP [endoplasmic reticulum] + KLMA_40471_GPI_G6_M9_misf [endoplasmic reticulum]. KLMA 40471 GPI G6 M9 ERAD misfold sec Kar2p complex, no gene assigned.
- 140 H2O[endoplasmic reticulum] + 140 ATP [endoplasmic reticulum] + KLMA_30001_M9_misf2 [endoplasmic reticulum] → 140 H+[endoplasmic reticulum] + 140 phosphate [endoplasmic reticulum] + 140 ADP [endoplasmic reticulum] + KLMA_30001_M9_misfolding_acc [endoplasmic reticulum]. KLMA 30001 M9 cycle accumulation sec acc kar2p complex, no gene assigned.
- 15 H2O[endoplasmic reticulum] + 15 ATP [endoplasmic reticulum] + KLMA_30010 [endoplasmic reticulum] → 15 H+[endoplasmic reticulum] + 15 phosphate [endoplasmic reticulum] + 15 ADP [endoplasmic reticulum] + KLMA_30010_misf [endoplasmic reticulum]. KLMA 30010 ERAD misfold sec Kar2p complex, no gene assigned.
- 150 H2O[endoplasmic reticulum] + 150 ATP [endoplasmic reticulum] + KLMA_30010_misf2 [endoplasmic reticulum] → 150 H+[endoplasmic reticulum] + 150 phosphate [endoplasmic reticulum] + 150 ADP [endoplasmic reticulum] + KLMA_30010_misfolding_acc [endoplasmic reticulum]. KLMA 30010 cycle accumulation sec acc kar2p complex, no gene assigned.
- H2O[endoplasmic reticulum] + GTP [endoplasmic reticulum] + KLMA_30010 [endoplasmic reticulum] → H+[endoplasmic reticulum] + GDP [endoplasmic reticulum] + phosphate [endoplasmic reticulum] + KLMA_30010_COP_coated [endoplasmic reticulum]. KLMA_30010_COPII_TransM_ERGL1B_sec_Sec12p_Sar1p_Sec23p_Sec24p_Bet1p_Bos1p_complex Pre budding complex forming for soluble proteins, no gene assigned.
- KLMA_30010_COP_coated [endoplasmic reticulum] → KLMA 30010 COP coated [cytoplasm]. KLMA_30010_COPII_common_ERGLA_Sec12p_Sar1p_Sec23p_Sec24p_Erv29p COPII formation, no gene assigned.
- H2O [cytoplasm] + GTP [cytoplasm] + KLMA 30010 COP coated [cytoplasm] → H+ [cytoplasm] + phosphate [cytoplasm] + GDP [cytoplasm] + KLMA_30010[Golgi] [Golgi]. KLMA_30010_COPII_common_ERGLA_Ypt1p_Uso1p_bug1p_Bet3p_Bet5p_Trs20p_Trs23p_Trs31p_Trs33p COPII fusion, no gene assigned.
- 14 H2O[endoplasmic reticulum] + 14 ATP [endoplasmic reticulum] + KLMA_30017 [endoplasmic reticulum] → 14 H+[endoplasmic reticulum] + 14 phosphate [endoplasmic reticulum] + 14 ADP [endoplasmic reticulum] + KLMA_30017_misf [endoplasmic reticulum]. KLMA 30017 ERAD misfold sec Kar2p complex, no gene assigned.
- 140 H2O[endoplasmic reticulum] + 140 ATP [endoplasmic reticulum] + KLMA_30017_misf2 [endoplasmic reticulum] → 140 H+[endoplasmic reticulum] + 140 phosphate [endoplasmic reticulum] + 140 ADP [endoplasmic reticulum] + KLMA_30017_misfolding_acc [endoplasmic reticulum]. KLMA 30017 cycle accumulation sec acc kar2p complex, no gene assigned.
- H2O[endoplasmic reticulum] + GTP [endoplasmic reticulum] + KLMA_30017 [endoplasmic reticulum] → H+[endoplasmic reticulum] + GDP [endoplasmic reticulum] + phosphate [endoplasmic reticulum] + KLMA_30017_COP_coated [endoplasmic reticulum]. KLMA_30017_COPII_TransM_ERGL1B_sec_Sec12p_Sar1p_Sec23p_Sec24p_Bet1p_Bos1p_complex Pre budding complex forming for soluble proteins, no gene assigned.
- KLMA_30017_COP_coated [endoplasmic reticulum] → KLMA 30017 COP coated [cytoplasm]. KLMA_30017_COPII_common_ERGLA_Sec12p_Sar1p_Sec23p_Sec24p_Erv29p COPII formation, no gene assigned.
- H2O [cytoplasm] + GTP [cytoplasm] + KLMA 30017 COP coated [cytoplasm] → H+ [cytoplasm] + phosphate [cytoplasm] + GDP [cytoplasm] + KLMA_30017[Golgi] [Golgi]. KLMA_30017_COPII_common_ERGLA_Ypt1p_Uso1p_bug1p_Bet3p_Bet5p_Trs20p_Trs23p_Trs31p_Trs33p COPII fusion, no gene assigned.
- 2 H2O[endoplasmic reticulum] + KLMA_30019_G3M9 [endoplasmic reticulum] → 2 D-glucose[endoplasmic reticulum] + KLMA_30019_G2M9 [endoplasmic reticulum]. KLMA_30019_ERNG_FLI_NG_Cwh41p_complex ER Glycan trimming I, no gene assigned.
- 2 H2O[endoplasmic reticulum] + KLMA_30019_G2M9 [endoplasmic reticulum] → 2 D-glucose[endoplasmic reticulum] + KLMA_30019_G1M9 [endoplasmic reticulum]. KLMA_30019_ERNG_FLII_NG_Rot2p_complex ER Glycan trimming II, no gene assigned.
- 2 H2O[endoplasmic reticulum] + KLMA_30019_G1M9 [endoplasmic reticulum] → 2 D-glucose[endoplasmic reticulum] + KLMA_30019_M9 [endoplasmic reticulum]. KLMA_30019_ERNG_FLIII_NG_Rot2p_complex ER Glycan trimming III, no gene assigned.
- 2 H2O[endoplasmic reticulum] + KLMA_30019_M9 [endoplasmic reticulum] → 2 D-mannose [endoplasmic reticulum] + KLMA_30019_M8 [endoplasmic reticulum]. KLMA_30019_ERNG_FLIV_NG_Mns1p_complex ER demanosylation I, no gene assigned.
- H2O[endoplasmic reticulum] + GTP [endoplasmic reticulum] + KLMA_30019_M8 [endoplasmic reticulum] → H+[endoplasmic reticulum] + GDP [endoplasmic reticulum] + phosphate [endoplasmic reticulum] + KLMA_30019_M8_COP_coated [endoplasmic reticulum]. KLMA_30019_M8_s_COPII_normal_ERGL1A_sec_Sec12p_Sar1p_Sec23p_Sec24p_Erv29p_Bet1p_Bos1p_complex Pre budding complex forming for soluble proteins, no gene assigned.
- KLMA_30019_M8_COP_coated [endoplasmic reticulum] → KLMA 30019 M8 COP coated [cytoplasm]. KLMA_30019_M8_COPII_common_ERGLA_Sec12p_Sar1p_Sec23p_Sec24p_Erv29p COPII formation, no gene assigned.
- H2O [cytoplasm] + GTP [cytoplasm] + KLMA 30019 M8 COP coated [cytoplasm] → H+ [cytoplasm] + phosphate [cytoplasm] + GDP [cytoplasm] + KLMA 30019 M8[Golgi] [Golgi]. KLMA_30019_M8_COPII_common_ERGLA_Ypt1p_Uso1p_bug1p_Bet3p_Bet5p_Trs20p_Trs23p_Trs31p_Trs33p COPII fusion, no gene assigned.
- 13 H2O[endoplasmic reticulum] + 13 ATP [endoplasmic reticulum] + KLMA_30019_M9 [endoplasmic reticulum] → 13 H+[endoplasmic reticulum] + 13 phosphate [endoplasmic reticulum] + 13 ADP [endoplasmic reticulum] + KLMA_30019_M9_misf [endoplasmic reticulum]. KLMA 30019 M9 ERAD misfold sec Kar2p complex, no gene assigned.
- 2 H2O[endoplasmic reticulum] + KLMA_30019_M9_misf_G1 [endoplasmic reticulum] → 2 D-mannose [endoplasmic reticulum] + KLMA_30019_M9_misf_G2 [endoplasmic reticulum]. KLMA_30019_M9_ER demanosylation_s_ERAD3A_sec_Mns1p_complex, no gene assigned.
- 2 H2O[endoplasmic reticulum] + KLMA_30019_M9_misf_G2 [endoplasmic reticulum] → 2 D-mannose [endoplasmic reticulum] + KLMA_30019_M9_misf_G3 [endoplasmic reticulum]. KLMA_30019_M9_ERNG_FL_NG_Htm1p_Pdi1P complex ER demanosylation, no gene assigned.
- 130 H2O[endoplasmic reticulum] + 130 ATP [endoplasmic reticulum] + KLMA_30019_M9_misf2 [endoplasmic reticulum] → 130 H+[endoplasmic reticulum] + 130 phosphate [endoplasmic reticulum] + 130 ADP [endoplasmic reticulum] + KLMA_30019_M9_misfolding_acc [endoplasmic reticulum]. KLMA 30019 M9 cycle accumulation sec acc kar2p complex, no gene assigned.
- 2 H2O[endoplasmic reticulum] + KLMA_30028_OG_M1_G3M9 [endoplasmic reticulum] → 2 D-glucose[endoplasmic reticulum] + KLMA_30028_OG_M1_G2M9 [endoplasmic reticulum]. KLMA_30028_OG_M1_ERNG_FLI_NG_Cwh41p_complex ER Glycan trimming I, no gene assigned.
- 2 H2O[endoplasmic reticulum] + KLMA_30028_OG_M1_G2M9 [endoplasmic reticulum] → 2 D-glucose[endoplasmic reticulum] + KLMA_30028_OG_M1_G1M9 [endoplasmic reticulum]. KLMA_30028_OG_M1_ERNG_FLII_NG_Rot2p_complex ER Glycan trimming II, no gene assigned.
- 2 H2O[endoplasmic reticulum] + KLMA_30028_OG_M1_G1M9 [endoplasmic reticulum] → 2 D-glucose[endoplasmic reticulum] + KLMA_30028_OG_M1_M9 [endoplasmic reticulum]. KLMA_30028_OG_M1_ERNG_FLIII_NG_Rot2p_complex ER Glycan trimming III, no gene assigned.
- 2 H2O[endoplasmic reticulum] + KLMA_30028_OG_M1_M9 [endoplasmic reticulum] → 2 D-mannose [endoplasmic reticulum] + KLMA_30028_OG_M1_M8 [endoplasmic reticulum]. KLMA_30028_OG_M1_ERNG_FLIV_NG_Mns1p_complex ER demanosylation I, no gene assigned.
- H2O[endoplasmic reticulum] + GTP [endoplasmic reticulum] + KLMA_30028_OG_M1_M8 [endoplasmic reticulum] → H+[endoplasmic reticulum] + GDP [endoplasmic reticulum] + phosphate [endoplasmic reticulum] + KLMA_30028_OG_M1_M8_COP_coated [endoplasmic reticulum]. KLMA_30028_OG_M1_M8_COPII_TransM_ERGL1B_sec_Sec12p_Sar1p_Sec23p_Sec24p_Bet1p_Bos1p_complex Pre budding complex forming for soluble proteins, no gene assigned.
- KLMA_30028_OG_M1_M8_COP_coated [endoplasmic reticulum] → KLMA 30028 OG M1 M8 COP coated [cytoplasm]. KLMA_30028_OG_M1_M8_COPII_common_ERGLA_Sec12p_Sar1p_Sec23p_Sec24p_Erv29p COPII formation, no gene assigned.
- H2O [cytoplasm] + GTP [cytoplasm] + KLMA 30028 OG M1 M8 COP coated [cytoplasm] → H+ [cytoplasm] + phosphate [cytoplasm] + GDP [cytoplasm] + KLMA 30028 OG M1 M8[Golgi] [Golgi]. KLMA_30028_OG_M1_M8_COPII_common_ERGLA_Ypt1p_Uso1p_bug1p_Bet3p_Bet5p_Trs20p_Trs23p_Trs31p_Trs33p COPII fusion, no gene assigned.
- 16 H2O[endoplasmic reticulum] + 16 ATP [endoplasmic reticulum] + KLMA_30028_OG_M1_M9 [endoplasmic reticulum] → 16 H+[endoplasmic reticulum] + 16 phosphate [endoplasmic reticulum] + 16 ADP [endoplasmic reticulum] + KLMA_30028_OG_M1_M9_misf [endoplasmic reticulum]. KLMA 30028 OG M1 M9 ERAD misfold sec Kar2p complex, no gene assigned.
- 2 H2O[endoplasmic reticulum] + KLMA_30028_OG_M1_M9_misf_G1 [endoplasmic reticulum] → 2 D-mannose [endoplasmic reticulum] + KLMA_30028_OG_M1_M9_misf_G2 [endoplasmic reticulum]. KLMA_30028_OG_M1_M9_ER demanosylation_s_ERAD3A_sec_Mns1p_complex, no gene assigned.
- 2 H2O[endoplasmic reticulum] + KLMA_30028_OG_M1_M9_misf_G2 [endoplasmic reticulum] → 2 D-mannose [endoplasmic reticulum] + KLMA_30028_OG_M1_M9_misf_G3 [endoplasmic reticulum]. KLMA_30028_OG_M1_M9_ERNG_FL_NG_Htm1p_Pdi1P complex ER demanosylation, no gene assigned.
- 160 H2O[endoplasmic reticulum] + 160 ATP [endoplasmic reticulum] + KLMA_30028_OG_M1_M9_misf2 [endoplasmic reticulum] → 160 H+[endoplasmic reticulum] + 160 phosphate [endoplasmic reticulum] + 160 ADP [endoplasmic reticulum] + KLMA_30028_OG_M1_M9_misfolding_acc [endoplasmic reticulum]. KLMA 30028 OG M1 M9 cycle accumulation sec acc kar2p complex, no gene assigned.
- H2O[endoplasmic reticulum] + KLMA_30031_OG_M1_G3M9 [endoplasmic reticulum] → D-glucose[endoplasmic reticulum] + KLMA_30031_OG_M1_G2M9 [endoplasmic reticulum]. KLMA_30031_OG_M1_ERNG_FLI_NG_Cwh41p_complex ER Glycan trimming I, no gene assigned.
- H2O[endoplasmic reticulum] + KLMA_30031_OG_M1_G2M9 [endoplasmic reticulum] → D-glucose[endoplasmic reticulum] + KLMA_30031_OG_M1_G1M9 [endoplasmic reticulum]. KLMA_30031_OG_M1_ERNG_FLII_NG_Rot2p_complex ER Glycan trimming II, no gene assigned.
- H2O[endoplasmic reticulum] + KLMA_30031_OG_M1_G1M9 [endoplasmic reticulum] → D-glucose[endoplasmic reticulum] + KLMA_30031_OG_M1_M9 [endoplasmic reticulum]. KLMA_30031_OG_M1_ERNG_FLIII_NG_Rot2p_complex ER Glycan trimming III, no gene assigned.
- H2O[endoplasmic reticulum] + KLMA_30031_OG_M1_M9 [endoplasmic reticulum] → D-mannose [endoplasmic reticulum] + KLMA_30031_OG_M1_M8 [endoplasmic reticulum]. KLMA_30031_OG_M1_ERNG_FLIV_NG_Mns1p_complex ER demanosylation I, no gene assigned.
- H2O[endoplasmic reticulum] + GTP [endoplasmic reticulum] + KLMA_30031_OG_M1_M8 [endoplasmic reticulum] → H+[endoplasmic reticulum] + GDP [endoplasmic reticulum] + phosphate [endoplasmic reticulum] + KLMA_30031_OG_M1_M8_COP_coated [endoplasmic reticulum]. KLMA_30031_OG_M1_M8_COPII_TransM_ERGL1B_sec_Sec12p_Sar1p_Sec23p_Sec24p_Bet1p_Bos1p_complex Pre budding complex forming for soluble proteins, no gene assigned.
- KLMA_30031_OG_M1_M8_COP_coated [endoplasmic reticulum] → KLMA 30031 OG M1 M8 COP coated [cytoplasm]. KLMA_30031_OG_M1_M8_COPII_common_ERGLA_Sec12p_Sar1p_Sec23p_Sec24p_Erv29p COPII formation, no gene assigned.
- H2O [cytoplasm] + GTP [cytoplasm] + KLMA 30031 OG M1 M8 COP coated [cytoplasm] → H+ [cytoplasm] + phosphate [cytoplasm] + GDP [cytoplasm] + KLMA 30031 OG M1 M8[Golgi] [Golgi]. KLMA_30031_OG_M1_M8_COPII_common_ERGLA_Ypt1p_Uso1p_bug1p_Bet3p_Bet5p_Trs20p_Trs23p_Trs31p_Trs33p COPII fusion, no gene assigned.
- 10 H2O[endoplasmic reticulum] + 10 ATP [endoplasmic reticulum] + KLMA_30031_OG_M1_M9 [endoplasmic reticulum] → 10 H+[endoplasmic reticulum] + 10 phosphate [endoplasmic reticulum] + 10 ADP [endoplasmic reticulum] + KLMA_30031_OG_M1_M9_misf [endoplasmic reticulum]. KLMA 30031 OG M1 M9 ERAD misfold sec Kar2p complex, no gene assigned.
- H2O[endoplasmic reticulum] + KLMA_30031_OG_M1_M9_misf_G1 [endoplasmic reticulum] → D-mannose [endoplasmic reticulum] + KLMA_30031_OG_M1_M9_misf_G2 [endoplasmic reticulum]. KLMA_30031_OG_M1_M9_ER demanosylation_s_ERAD3A_sec_Mns1p_complex, no gene assigned.
- H2O[endoplasmic reticulum] + KLMA_30031_OG_M1_M9_misf_G2 [endoplasmic reticulum] → D-mannose [endoplasmic reticulum] + KLMA_30031_OG_M1_M9_misf_G3 [endoplasmic reticulum]. KLMA_30031_OG_M1_M9_ERNG_FL_NG_Htm1p_Pdi1P complex ER demanosylation, no gene assigned.
- 100 H2O[endoplasmic reticulum] + 100 ATP [endoplasmic reticulum] + KLMA_30031_OG_M1_M9_misf2 [endoplasmic reticulum] → 100 H+[endoplasmic reticulum] + 100 phosphate [endoplasmic reticulum] + 100 ADP [endoplasmic reticulum] + KLMA_30031_OG_M1_M9_misfolding_acc [endoplasmic reticulum]. KLMA 30031 OG M1 M9 cycle accumulation sec acc kar2p complex, no gene assigned.
- 8 H2O[endoplasmic reticulum] + KLMA_30034_G3M9 [endoplasmic reticulum] → 8 D-glucose[endoplasmic reticulum] + KLMA_30034_G2M9 [endoplasmic reticulum]. KLMA_30034_ERNG_FLI_NG_Cwh41p_complex ER Glycan trimming I, no gene assigned.
- 8 H2O[endoplasmic reticulum] + KLMA_30034_G2M9 [endoplasmic reticulum] → 8 D-glucose[endoplasmic reticulum] + KLMA_30034_G1M9 [endoplasmic reticulum]. KLMA_30034_ERNG_FLII_NG_Rot2p_complex ER Glycan trimming II, no gene assigned.
- 8 H2O[endoplasmic reticulum] + KLMA_30034_G1M9 [endoplasmic reticulum] → 8 D-glucose[endoplasmic reticulum] + KLMA_30034_M9 [endoplasmic reticulum]. KLMA_30034_ERNG_FLIII_NG_Rot2p_complex ER Glycan trimming III, no gene assigned.
- 8 H2O[endoplasmic reticulum] + KLMA_30034_M9 [endoplasmic reticulum] → 8 D-mannose [endoplasmic reticulum] + KLMA_30034_M8 [endoplasmic reticulum]. KLMA_30034_ERNG_FLIV_NG_Mns1p_complex ER demanosylation I, no gene assigned.
- H2O[endoplasmic reticulum] + GTP [endoplasmic reticulum] + KLMA_30034_M8 [endoplasmic reticulum] → H+[endoplasmic reticulum] + GDP [endoplasmic reticulum] + phosphate [endoplasmic reticulum] + KLMA_30034_M8_COP_coated [endoplasmic reticulum]. KLMA_30034_M8_COPII_TransM_ERGL1B_sec_Sec12p_Sar1p_Sec23p_Sec24p_Bet1p_Bos1p_complex Pre budding complex forming for soluble proteins, no gene assigned.
- KLMA_30034_M8_COP_coated [endoplasmic reticulum] → KLMA 30034 M8 COP coated [cytoplasm]. KLMA_30034_M8_COPII_common_ERGLA_Sec12p_Sar1p_Sec23p_Sec24p_Erv29p COPII formation, no gene assigned.
- H2O [cytoplasm] + GTP [cytoplasm] + KLMA 30034 M8 COP coated [cytoplasm] → H+ [cytoplasm] + phosphate [cytoplasm] + GDP [cytoplasm] + KLMA 30034 M8[Golgi] [Golgi]. KLMA_30034_M8_COPII_common_ERGLA_Ypt1p_Uso1p_bug1p_Bet3p_Bet5p_Trs20p_Trs23p_Trs31p_Trs33p COPII fusion, no gene assigned.
- 32 H2O[endoplasmic reticulum] + 32 ATP [endoplasmic reticulum] + KLMA_30034_M9 [endoplasmic reticulum] → 32 H+[endoplasmic reticulum] + 32 phosphate [endoplasmic reticulum] + 32 ADP [endoplasmic reticulum] + KLMA_30034_M9_misf [endoplasmic reticulum]. KLMA 30034 M9 ERAD misfold sec Kar2p complex, no gene assigned.
- 8 H2O[endoplasmic reticulum] + KLMA_30034_M9_misf_G1 [endoplasmic reticulum] → 8 D-mannose [endoplasmic reticulum] + KLMA_30034_M9_misf_G2 [endoplasmic reticulum]. KLMA_30034_M9_ER demanosylation_s_ERAD3A_sec_Mns1p_complex, no gene assigned.
- 8 H2O[endoplasmic reticulum] + KLMA_30034_M9_misf_G2 [endoplasmic reticulum] → 8 D-mannose [endoplasmic reticulum] + KLMA_30034_M9_misf_G3 [endoplasmic reticulum]. KLMA_30034_M9_ERNG_FL_NG_Htm1p_Pdi1P complex ER demanosylation, no gene assigned.
- 320 H2O[endoplasmic reticulum] + 320 ATP [endoplasmic reticulum] + KLMA_30034_M9_misf2 [endoplasmic reticulum] → 320 H+[endoplasmic reticulum] + 320 phosphate [endoplasmic reticulum] + 320 ADP [endoplasmic reticulum] + KLMA_30034_M9_misfolding_acc [endoplasmic reticulum]. KLMA 30034 M9 cycle accumulation sec acc kar2p complex, no gene assigned.
- 5 H2O[endoplasmic reticulum] + 5 ATP [endoplasmic reticulum] + KLMA_30035 [endoplasmic reticulum] → 5 H+[endoplasmic reticulum] + 5 phosphate [endoplasmic reticulum] + 5 ADP [endoplasmic reticulum] + KLMA_30035_misf [endoplasmic reticulum]. KLMA 30035 ERAD misfold sec Kar2p complex, no gene assigned.
- 50 H2O[endoplasmic reticulum] + 50 ATP [endoplasmic reticulum] + KLMA_30035_misf2 [endoplasmic reticulum] → 50 H+[endoplasmic reticulum] + 50 phosphate [endoplasmic reticulum] + 50 ADP [endoplasmic reticulum] + KLMA_30035_misfolding_acc [endoplasmic reticulum]. KLMA 30035 cycle accumulation sec acc kar2p complex, no gene assigned.
- H2O[endoplasmic reticulum] + GTP [endoplasmic reticulum] + KLMA_30035 [endoplasmic reticulum] → H+[endoplasmic reticulum] + GDP [endoplasmic reticulum] + phosphate [endoplasmic reticulum] + KLMA_30035_COP_coated [endoplasmic reticulum]. KLMA_30035_COPII_TransM_ERGL1B_sec_Sec12p_Sar1p_Sec23p_Sec24p_Bet1p_Bos1p_complex Pre budding complex forming for soluble proteins, no gene assigned.
- KLMA_30035_COP_coated [endoplasmic reticulum] → KLMA 30035 COP coated [cytoplasm]. KLMA_30035_COPII_common_ERGLA_Sec12p_Sar1p_Sec23p_Sec24p_Erv29p COPII formation, no gene assigned.
- H2O [cytoplasm] + GTP [cytoplasm] + KLMA 30035 COP coated [cytoplasm] → H+ [cytoplasm] + phosphate [cytoplasm] + GDP [cytoplasm] + KLMA_30035[Golgi] [Golgi]. KLMA_30035_COPII_common_ERGLA_Ypt1p_Uso1p_bug1p_Bet3p_Bet5p_Trs20p_Trs23p_Trs31p_Trs33p COPII fusion, no gene assigned.
- H2O[endoplasmic reticulum] + KLMA_30063_G3M9 [endoplasmic reticulum] → D-glucose[endoplasmic reticulum] + KLMA_30063_G2M9 [endoplasmic reticulum]. KLMA_30063_ERNG_FLI_NG_Cwh41p_complex ER Glycan trimming I, no gene assigned.
- H2O[endoplasmic reticulum] + KLMA_30063_G2M9 [endoplasmic reticulum] → D-glucose[endoplasmic reticulum] + KLMA_30063_G1M9 [endoplasmic reticulum]. KLMA_30063_ERNG_FLII_NG_Rot2p_complex ER Glycan trimming II, no gene assigned.
- H2O[endoplasmic reticulum] + KLMA_30063_G1M9 [endoplasmic reticulum] → D-glucose[endoplasmic reticulum] + KLMA_30063_M9 [endoplasmic reticulum]. KLMA_30063_ERNG_FLIII_NG_Rot2p_complex ER Glycan trimming III, no gene assigned.
- H2O[endoplasmic reticulum] + KLMA_30063_M9 [endoplasmic reticulum] → D-mannose [endoplasmic reticulum] + KLMA_30063_M8 [endoplasmic reticulum]. KLMA_30063_ERNG_FLIV_NG_Mns1p_complex ER demanosylation I, no gene assigned.
- H2O[endoplasmic reticulum] + GTP [endoplasmic reticulum] + KLMA_30063_M8 [endoplasmic reticulum] → H+[endoplasmic reticulum] + GDP [endoplasmic reticulum] + phosphate [endoplasmic reticulum] + KLMA_30063_M8_COP_coated [endoplasmic reticulum]. KLMA_30063_M8_COPII_TransM_ERGL1B_sec_Sec12p_Sar1p_Sec23p_Sec24p_Bet1p_Bos1p_complex Pre budding complex forming for soluble proteins, no gene assigned.
- KLMA_30063_M8_COP_coated [endoplasmic reticulum] → KLMA 30063 M8 COP coated [cytoplasm]. KLMA_30063_M8_COPII_common_ERGLA_Sec12p_Sar1p_Sec23p_Sec24p_Erv29p COPII formation, no gene assigned.
- H2O [cytoplasm] + GTP [cytoplasm] + KLMA 30063 M8 COP coated [cytoplasm] → H+ [cytoplasm] + phosphate [cytoplasm] + GDP [cytoplasm] + KLMA 30063 M8[Golgi] [Golgi]. KLMA_30063_M8_COPII_common_ERGLA_Ypt1p_Uso1p_bug1p_Bet3p_Bet5p_Trs20p_Trs23p_Trs31p_Trs33p COPII fusion, no gene assigned.
- 10 H2O[endoplasmic reticulum] + 10 ATP [endoplasmic reticulum] + KLMA_30063_M9 [endoplasmic reticulum] → 10 H+[endoplasmic reticulum] + 10 phosphate [endoplasmic reticulum] + 10 ADP [endoplasmic reticulum] + KLMA_30063_M9_misf [endoplasmic reticulum]. KLMA 30063 M9 ERAD misfold sec Kar2p complex, no gene assigned.
- 6-O-2-O-alpha-D-mannosyl-(1-2)-{alpha-D-mannosyl-2-O-((2-aminoethyl)phosphoryl)-(1-2)-alpha-D-mannosyl-(1-6)-2-O-((2-aminoethyl)phosphoryl)-alpha-D-mannosyl-(1-4)-alpha-D-glucosaminyl}-O-inositol-P-ceramide C (C26) [endoplasmic reticulum] + KLMA_40539 [endoplasmic reticulum] → H2O[endoplasmic reticulum] + KLMA_40539_GPI_G6 [endoplasmic reticulum]. KLMA_40539_GPI_GPI transfer using sugar and lipid dispatched from misfolded GPI protein_GPIR_complex, no gene assigned.
- 2 Glucose(3)Mannose(9)GlucoseNAc(2)-PP-dolichol [endoplasmic reticulum] + KLMA_40539_GPI_G6 [endoplasmic reticulum] → 2 dolichyl phosphate[endoplasmic reticulum] + KLMA_40539_GPI_G6_G3M9 [endoplasmic reticulum]. KLMA_40539_GPI_G6_ERNG_NG_OSTC_complex ER N-glycosylation, no gene assigned.
- 2 H2O[endoplasmic reticulum] + KLMA_40539_GPI_G6_G3M9 [endoplasmic reticulum] → 2 D-glucose[endoplasmic reticulum] + KLMA_40539_GPI_G6_G2M9 [endoplasmic reticulum]. KLMA_40539_GPI_G6_ERNG_FLI_NG_Cwh41p_complex ER Glycan trimming I, no gene assigned.
- 2 H2O[endoplasmic reticulum] + KLMA_40539_GPI_G6_G2M9 [endoplasmic reticulum] → 2 D-glucose[endoplasmic reticulum] + KLMA_40539_GPI_G6_G1M9 [endoplasmic reticulum]. KLMA_40539_GPI_G6_ERNG_FLII_NG_Rot2p_complex ER Glycan trimming II, no gene assigned.
- 2 H2O[endoplasmic reticulum] + KLMA_40539_GPI_G6_G1M9 [endoplasmic reticulum] → 2 D-glucose[endoplasmic reticulum] + KLMA_40539_GPI_G6_M9 [endoplasmic reticulum]. KLMA_40539_GPI_G6_ERNG_FLIII_NG_Rot2p_complex ER Glycan trimming III, no gene assigned.
- 2 H2O[endoplasmic reticulum] + KLMA_40539_GPI_G6_M9 [endoplasmic reticulum] → 2 D-mannose [endoplasmic reticulum] + KLMA_40539_GPI_G6_M8 [endoplasmic reticulum]. KLMA_40539_GPI_G6_ERNG_FLIV_NG_Mns1p_complex ER demanosylation I, no gene assigned.
- H2O[endoplasmic reticulum] + GTP [endoplasmic reticulum] + KLMA_40539_GPI_G6_M8 [endoplasmic reticulum] → H+[endoplasmic reticulum] + GDP [endoplasmic reticulum] + phosphate [endoplasmic reticulum] + KLMA_40539_GPI_G6_M8_GPI_G1_COP [endoplasmic reticulum]. KLMA_40539_GPI_G6_M8_COPII_GPI_ERGL1C_sec_Sec12p_Sar1p_Sec23p_Sec24p_Emp24p_Erp1p_Erp2p_Erv25p_Bos1p_Bet1p_complex Pre budding complex forming for GPI-anchored proteins, no gene assigned.
- KLMA_40539_GPI_G6_M8_GPI_G1_COP [endoplasmic reticulum] → KLMA 40539 GPI G6 M8 GPI G2 COP [cytoplasm]. KLMA_40539_GPI_G6_M8_COPII_GPI_ERGLB_Sec13p_Sec31p_Sec16p_Sed4p_Sec5p_Sec17p COPII formation, no gene assigned.
- H2O [cytoplasm] + GTP [cytoplasm] + KLMA 40539 GPI G6 M8 GPI G2 COP [cytoplasm] → H+ [cytoplasm] + phosphate [cytoplasm] + GDP [cytoplasm] + KLMA 40539 GPI G6 M8[Golgi] [Golgi]. KLMA_40539_GPI_G6_M8_COPII_GPI_ERGLB_Ypt1p_Uso1p_bug1p_Bet3p_Bet5p_Trs20p_Trs23p_Trs31p_Trs33p COPII fusion, no gene assigned.
- 13 H2O[endoplasmic reticulum] + 13 ATP [endoplasmic reticulum] + KLMA_40539_GPI_G6_M9 [endoplasmic reticulum] → 13 H+[endoplasmic reticulum] + 13 phosphate [endoplasmic reticulum] + 13 ADP [endoplasmic reticulum] + KLMA_40539_GPI_G6_M9_misf [endoplasmic reticulum]. KLMA 40539 GPI G6 M9 ERAD misfold sec Kar2p complex, no gene assigned.
- H2O[endoplasmic reticulum] + KLMA_30063_M9_misf_G1 [endoplasmic reticulum] → D-mannose [endoplasmic reticulum] + KLMA_30063_M9_misf_G2 [endoplasmic reticulum]. KLMA_30063_M9_ER demanosylation_s_ERAD3A_sec_Mns1p_complex, no gene assigned.
- H2O[endoplasmic reticulum] + KLMA_30063_M9_misf_G2 [endoplasmic reticulum] → D-mannose [endoplasmic reticulum] + KLMA_30063_M9_misf_G3 [endoplasmic reticulum]. KLMA_30063_M9_ERNG_FL_NG_Htm1p_Pdi1P complex ER demanosylation, no gene assigned.
- 100 H2O[endoplasmic reticulum] + 100 ATP [endoplasmic reticulum] + KLMA_30063_M9_misf2 [endoplasmic reticulum] → 100 H+[endoplasmic reticulum] + 100 phosphate [endoplasmic reticulum] + 100 ADP [endoplasmic reticulum] + KLMA_30063_M9_misfolding_acc [endoplasmic reticulum]. KLMA 30063 M9 cycle accumulation sec acc kar2p complex, no gene assigned.
- 14 H2O[endoplasmic reticulum] + 14 ATP [endoplasmic reticulum] + KLMA_30073 [endoplasmic reticulum] → 14 H+[endoplasmic reticulum] + 14 phosphate [endoplasmic reticulum] + 14 ADP [endoplasmic reticulum] + KLMA_30073_misf [endoplasmic reticulum]. KLMA 30073 ERAD misfold sec Kar2p complex, no gene assigned.
- 140 H2O[endoplasmic reticulum] + 140 ATP [endoplasmic reticulum] + KLMA_30073_misf2 [endoplasmic reticulum] → 140 H+[endoplasmic reticulum] + 140 phosphate [endoplasmic reticulum] + 140 ADP [endoplasmic reticulum] + KLMA_30073_misfolding_acc [endoplasmic reticulum]. KLMA 30073 cycle accumulation sec acc kar2p complex, no gene assigned.
- H2O[endoplasmic reticulum] + GTP [endoplasmic reticulum] + KLMA_30073 [endoplasmic reticulum] → H+[endoplasmic reticulum] + GDP [endoplasmic reticulum] + phosphate [endoplasmic reticulum] + KLMA_30073_COP_coated [endoplasmic reticulum]. KLMA_30073_COPII_TransM_ERGL1B_sec_Sec12p_Sar1p_Sec23p_Sec24p_Bet1p_Bos1p_complex Pre budding complex forming for soluble proteins, no gene assigned.
- KLMA_30073_COP_coated [endoplasmic reticulum] → KLMA 30073 COP coated [cytoplasm]. KLMA_30073_COPII_common_ERGLA_Sec12p_Sar1p_Sec23p_Sec24p_Erv29p COPII formation, no gene assigned.
- H2O [cytoplasm] + GTP [cytoplasm] + KLMA 30073 COP coated [cytoplasm] → H+ [cytoplasm] + phosphate [cytoplasm] + GDP [cytoplasm] + KLMA_30073[Golgi] [Golgi]. KLMA_30073_COPII_common_ERGLA_Ypt1p_Uso1p_bug1p_Bet3p_Bet5p_Trs20p_Trs23p_Trs31p_Trs33p COPII fusion, no gene assigned.
- 2 H2O[endoplasmic reticulum] + KLMA_30093_G3M9 [endoplasmic reticulum] → 2 D-glucose[endoplasmic reticulum] + KLMA_30093_G2M9 [endoplasmic reticulum]. KLMA_30093_ERNG_FLI_NG_Cwh41p_complex ER Glycan trimming I, no gene assigned.
- 2 H2O[endoplasmic reticulum] + KLMA_30093_G2M9 [endoplasmic reticulum] → 2 D-glucose[endoplasmic reticulum] + KLMA_30093_G1M9 [endoplasmic reticulum]. KLMA_30093_ERNG_FLII_NG_Rot2p_complex ER Glycan trimming II, no gene assigned.
- 2 H2O[endoplasmic reticulum] + KLMA_30093_G1M9 [endoplasmic reticulum] → 2 D-glucose[endoplasmic reticulum] + KLMA_30093_M9 [endoplasmic reticulum]. KLMA_30093_ERNG_FLIII_NG_Rot2p_complex ER Glycan trimming III, no gene assigned.
- 2 H2O[endoplasmic reticulum] + KLMA_30093_M9 [endoplasmic reticulum] → 2 D-mannose [endoplasmic reticulum] + KLMA_30093_M8 [endoplasmic reticulum]. KLMA_30093_ERNG_FLIV_NG_Mns1p_complex ER demanosylation I, no gene assigned.
- H2O[endoplasmic reticulum] + GTP [endoplasmic reticulum] + KLMA_30093_M8 [endoplasmic reticulum] → H+[endoplasmic reticulum] + GDP [endoplasmic reticulum] + phosphate [endoplasmic reticulum] + KLMA_30093_M8_COP_coated [endoplasmic reticulum]. KLMA_30093_M8_COPII_TransM_ERGL1B_sec_Sec12p_Sar1p_Sec23p_Sec24p_Bet1p_Bos1p_complex Pre budding complex forming for soluble proteins, no gene assigned.
- KLMA_30093_M8_COP_coated [endoplasmic reticulum] → KLMA 30093 M8 COP coated [cytoplasm]. KLMA_30093_M8_COPII_common_ERGLA_Sec12p_Sar1p_Sec23p_Sec24p_Erv29p COPII formation, no gene assigned.
- H2O [cytoplasm] + GTP [cytoplasm] + KLMA 30093 M8 COP coated [cytoplasm] → H+ [cytoplasm] + phosphate [cytoplasm] + GDP [cytoplasm] + KLMA 30093 M8[Golgi] [Golgi]. KLMA_30093_M8_COPII_common_ERGLA_Ypt1p_Uso1p_bug1p_Bet3p_Bet5p_Trs20p_Trs23p_Trs31p_Trs33p COPII fusion, no gene assigned.
- 8 H2O[endoplasmic reticulum] + 8 ATP [endoplasmic reticulum] + KLMA_30093_M9 [endoplasmic reticulum] → 8 H+[endoplasmic reticulum] + 8 phosphate [endoplasmic reticulum] + 8 ADP [endoplasmic reticulum] + KLMA_30093_M9_misf [endoplasmic reticulum]. KLMA 30093 M9 ERAD misfold sec Kar2p complex, no gene assigned.
- 2 H2O[endoplasmic reticulum] + KLMA_30093_M9_misf_G1 [endoplasmic reticulum] → 2 D-mannose [endoplasmic reticulum] + KLMA_30093_M9_misf_G2 [endoplasmic reticulum]. KLMA_30093_M9_ER demanosylation_s_ERAD3A_sec_Mns1p_complex, no gene assigned.
- 2 H2O[endoplasmic reticulum] + KLMA_30093_M9_misf_G2 [endoplasmic reticulum] → 2 D-mannose [endoplasmic reticulum] + KLMA_30093_M9_misf_G3 [endoplasmic reticulum]. KLMA_30093_M9_ERNG_FL_NG_Htm1p_Pdi1P complex ER demanosylation, no gene assigned.
- 80 H2O[endoplasmic reticulum] + 80 ATP [endoplasmic reticulum] + KLMA_30093_M9_misf2 [endoplasmic reticulum] → 80 H+[endoplasmic reticulum] + 80 phosphate [endoplasmic reticulum] + 80 ADP [endoplasmic reticulum] + KLMA_30093_M9_misfolding_acc [endoplasmic reticulum]. KLMA 30093 M9 cycle accumulation sec acc kar2p complex, no gene assigned.
- H2O[endoplasmic reticulum] + KLMA_30107_GPI_G2 [endoplasmic reticulum] → oleate [endoplasmic reticulum] + KLMA_30107_GPI_G3 [endoplasmic reticulum]. KLMA_30107_GPI_removal of the unsaturated acyl chain at the sn-2 position of diacylglycerol to form lyso-GPI_Per1p, no gene assigned.
- hexacosanoyl-CoA [endoplasmic reticulum] + KLMA_30107_GPI_G3 [endoplasmic reticulum] → H+[endoplasmic reticulum] + coenzyme A[endoplasmic reticulum] + KLMA_30107_GPI_G4 [endoplasmic reticulum]. KLMA_30107_GPI_C26 saturated acyl chain is transferred to the sn-2 position_Gup1p, no gene assigned.
- ceramide-3(C26) [endoplasmic reticulum] + KLMA_30107_GPI_G4 [endoplasmic reticulum] → 1,2-diacyl-sn-glycerol[endoplasmic reticulum] + KLMA_30107_GPI_G5 [endoplasmic reticulum]. KLMA_30107_GPI_the lipid moiety is further changed to ceramide consisting of PHS with a hydroxy-C26 fatty acid_Cwh43p_Gpi7p_Mcd4p_complex, no gene assigned.
- H2O[endoplasmic reticulum] + KLMA_30107_GPI_G5 [endoplasmic reticulum] → O-phosphoethanolamine [endoplasmic reticulum] + KLMA_30107_GPI_G6 [endoplasmic reticulum]. KLMA_30107_GPI_removes a PEtN on the second mannose_Ted1p, no gene assigned.
- 2 H2O[endoplasmic reticulum] + KLMA_30107_GPI_G6_OG_M1_M9_misf_G1 [endoplasmic reticulum] → 2 D-mannose [endoplasmic reticulum] + KLMA_30107_GPI_G6_OG_M1_M9_misf_G2 [endoplasmic reticulum]. KLMA_30107_GPI_G6_OG_M1_M9_ER demanosylation_s_ERAD3A_sec_Mns1p_complex, no gene assigned.
- 2 H2O[endoplasmic reticulum] + KLMA_30107_GPI_G6_OG_M1_M9_misf_G2 [endoplasmic reticulum] → 2 D-mannose [endoplasmic reticulum] + KLMA_30107_GPI_G6_OG_M1_M9_misf_G3 [endoplasmic reticulum]. KLMA_30107_GPI_G6_OG_M1_M9_ERNG_FL_NG_Htm1p_Pdi1P complex ER demanosylation, no gene assigned.
- H2O[endoplasmic reticulum] + KLMA_30107_GPI_G6_OG_M1_M9_misf_G3 [endoplasmic reticulum] → 6-O-2-O-alpha-D-mannosyl-(1-2)-{alpha-D-mannosyl-2-O-((2-aminoethyl)phosphoryl)-(1-2)-alpha-D-mannosyl-(1-6)-2-O-((2-aminoethyl)phosphoryl)-alpha-D-mannosyl-(1-4)-alpha-D-glucosaminyl}-O-inositol-P-ceramide C (C26) [endoplasmic reticulum] + KLMA_30107_GPI_G6_OG_M1_M9_misf_G4 [endoplasmic reticulum]. KLMA 30107 GPI G6 OG M1 M9 GPImisfoldII, no gene assigned.
- 6-O-2-O-alpha-D-mannosyl-(1-2)-{alpha-D-mannosyl-2-O-((2-aminoethyl)phosphoryl)-(1-2)-alpha-D-mannosyl-(1-6)-2-O-((2-aminoethyl)phosphoryl)-alpha-D-mannosyl-(1-4)-alpha-D-glucosaminyl}-O-inositol-P-ceramide C (C26) [endoplasmic reticulum] + KLMA_50637 [endoplasmic reticulum] → H2O[endoplasmic reticulum] + KLMA_50637_GPI_G6 [endoplasmic reticulum]. KLMA_50637_GPI_GPI transfer using sugar and lipid dispatched from misfolded GPI protein_GPIR_complex, no gene assigned.
- 2 Glucose(3)Mannose(9)GlucoseNAc(2)-PP-dolichol [endoplasmic reticulum] + KLMA_50637_GPI_G6 [endoplasmic reticulum] → 2 dolichyl phosphate[endoplasmic reticulum] + KLMA_50637_GPI_G6_G3M9 [endoplasmic reticulum]. KLMA_50637_GPI_G6_ERNG_NG_OSTC_complex ER N-glycosylation, no gene assigned.